GCA_900637515.1 (dienerlab/2026_strain_course): PWY-8279
Organism: an organism or community that the file does not name
75 reactions and 7 genes.

reaction | equation | compartment | EC | gene rule | PMID
(3R)-3-Hydroxybutanoyl-[acyl-carrier-protein] hydro-lyase | (R)-3-Hydroxybutanoyl-[acyl-carrier protein] -> H2O + But-2-enoyl-[acyl-carrier protein] | cytosol | 4.2.1.59 | - | -
Butyryl-[acyl-carrier protein]:malonyl-CoA C-acyltransferase(decarboxylating, oxoacyl- and enoyl-reducing and thioester-hydrolysing) | H+ + NADPH + But-2-enoyl-[acyl-carrier protein] -> NADP + Butyryl-ACP | cytosol | 1.3.1.10, 1.3.1.104, 1.3.1.39 | LR134375_1_1194 or LR134375_1_1201 | -
butyryl-[acyl-carrier protein]:malonyl-[acyl-carrier-protein] C-acyltransferase (decarboxylating) | H+ + Butyryl-ACP + Malonyl-acyl-carrierprotein- -> CO2 + 3-Oxohexanoyl-[acp] + ACP | cytosol | 2.3.1.179, 2.3.1.41 | LR134375_1_1189 or LR134375_1_1195 | -
(3R)-3-Hydroxyhexanoyl-[acyl-carrier-protein]:NADP+ oxidoreductase | NADP + D-3-Hydroxyhexanoyl-[acp] <-> H+ + NADPH + 3-Oxohexanoyl-[acp] | cytosol | 1.1.1.100 | LR134375_1_1192 | -
3-hydroxyacyl-[acyl-carrier-protein] dehydratase (n-C4:0) | (R)-3-Hydroxyacyl-[acyl-carrier protein] <-> H2O + But-2-enoyl-[acyl-carrier protein] | cytosol | 4.2.1.59 | - | -
(3R)-3-Hydroxybutanoyl-[acyl-carrier-protein] hydro-lyase | D-3-Hydroxyhexanoyl-[acp] <-> H2O + (2E)-Hexenoyl-[acp] | cytosol | 4.2.1.59 | - | -
Hexanoyl-[acyl-carrier protein]:oxoacyl- and enoyl-reducing and thioester-hydrolysing) | H+ + NADPH + (2E)-Hexenoyl-[acp] -> NADP + Hexanoyl-ACP | cytosol | 1.3.1.10, 1.3.1.104, 1.3.1.39 | LR134375_1_1194 or LR134375_1_1201 | -
hexanoyl-[acyl-carrier protein]:malonyl-[acyl-carrier-protein] C-acyltransferase (decarboxylating) | H+ + Hexanoyl-ACP + Malonyl-acyl-carrierprotein- -> CO2 + 3-oxooctanoyl-acp + ACP | cytosol | 2.3.1.179, 2.3.1.41 | LR134375_1_1189 or LR134375_1_1195 | -
(3R)-3-Hydroxyoctanoyl-[acyl-carrier-protein]:NADP+ oxidoreductase | NADP + (R)-3-Hydroxyoctanoyl-[acyl-carrier protein] <-> H+ + NADPH + 3-oxooctanoyl-acp | cytosol | 1.1.1.100 | LR134375_1_1192 | -
(3R)-3-Hydroxypalmitoyl-[acyl-carrier-protein] hydro-lyase | R-3-hydroxypalmitoyl-acyl-carrierprotein- <-> H2O + (2E)-Hexadecenoyl-[acp] | cytosol | 4.2.1.59 | - | -
Hexadecanoyl-[acyl-carrier protein:malonyl-CoA C-acyltransferase(decarboxylating, oxoacyl- and enoyl-reducing and thioester-hydrolysing) | H+ + NADPH + (2E)-Hexadecenoyl-[acp] -> NADP + hexadecanoyl-acp | cytosol | 1.3.1.10, 1.3.1.104, 1.3.1.39 | LR134375_1_1194 or LR134375_1_1201 | -
trans hexadecenoyl-[acp] reductase (NADPH, B-specific) | H+ + NADPH + (2E)-Hexadecenoyl-[acp] <-> NADP + Palmitoyl-ACP | cytosol | 1.3.1.10, 1.3.1.104, 1.3.1.39 | LR134375_1_1194 or LR134375_1_1201 | -
3-oxoacyl-[acyl-carrier-protein] synthase (n-C18:0) | H+ + Malonyl-acyl-carrierprotein- + Palmitoyl-ACP -> CO2 + ACP + 3-Oxooctadecanoyl-[acyl-carrier protein] | cytosol | 2.3.1.179, 2.3.1.41 | LR134375_1_1189 | -
3-oxoacyl-[acyl-carrier-protein] reductase (n-C18:0) | H+ + NADPH + 3-Oxooctadecanoyl-[acyl-carrier protein] <-> NADP + R-3-Hydroxyoctadecanoyl-acyl-carrierprotein- | cytosol | 1.1.1.100 | LR134375_1_1192 | -
3-hydroxyacyl-[acyl-carrier-protein] dehydratase (n-C18:0) | R-3-Hydroxyoctadecanoyl-acyl-carrierprotein- -> H2O + trans-octadec-2-enoyl-[acyl-carrier protein] | cytosol | 4.2.1.59 | - | -
(3R)-3-Hydroxybutanoyl-[acyl-carrier-protein] hydro-lyase | (R)-3-Hydroxyoctanoyl-[acyl-carrier protein] -> H2O + (2E)-Octenoyl-[acp] | cytosol | 4.2.1.59 | - | -
Octanoyl-[acyl-carrier protein]:malonyl-CoA C-acyltransferase(decarboxylating, oxoacyl- and enoyl-reducing and thioester-hydrolysing) | H+ + NADPH + (2E)-Octenoyl-[acp] -> NADP + Octanoyl-ACP | cytosol | 1.3.1.10, 1.3.1.104, 1.3.1.39 | LR134375_1_1194 or LR134375_1_1201 | -
Octanoyl-[acyl-carrier protein]:malonyl-[acyl-carrier-protein] C-acyltransferase (decarboxylating) | H+ + Octanoyl-ACP + Malonyl-acyl-carrierprotein- -> CO2 + 3-oxodecanoyl-acp + ACP | cytosol | 2.3.1.179, 2.3.1.41 | LR134375_1_1189 or LR134375_1_1195 | -
(3R)-3-Hydroxydecanoyl-[acyl-carrier-protein]:NADP+ oxidoreductase | H+ + NADPH + 3-oxodecanoyl-acp -> NADP + (R)-3-Hydroxydecanoyl-[acyl-carrier protein] | cytosol | 1.1.1.100 | LR134375_1_1192 | -
(3R)-3-Hydroxybutanoyl-[acyl-carrier-protein] hydro-lyase | (R)-3-Hydroxydecanoyl-[acyl-carrier protein] <-> H2O + (2E)-Decenoyl-[acp] | cytosol | 4.2.1.59 | - | -
Decanoyl-[acyl-carrier protein]:malonyl-CoA C-acyltransferase(decarboxylating, oxoacyl- and enoyl-reducing and thioester-hydrolysing) | H+ + NADPH + (2E)-Decenoyl-[acp] -> NADP + Decanoyl-ACP | cytosol | 1.3.1.10, 1.3.1.104, 1.3.1.39 | LR134375_1_1194 or LR134375_1_1201 | -
Decanoyl-[acyl-carrier protein]:malonyl-[acyl-carrier-protein] C-acyltransferase (decarboxylating) | H+ + Decanoyl-ACP + Malonyl-acyl-carrierprotein- -> CO2 + 3-oxododecanoyl-acp + ACP | cytosol | 2.3.1.179, 2.3.1.41 | LR134375_1_1189 or LR134375_1_1195 | -
(3R)-3-Hydroxydodecanoyl-[acyl-carrier-protein]:NADP+ oxidoreductase | NADP + D-3-Hydroxydodecanoyl-[acp] <-> H+ + NADPH + 3-oxododecanoyl-acp | cytosol | 1.1.1.100 | LR134375_1_1192 | -
(3R)-3-Hydroxypalmitoyl-[acyl-carrier-protein] hydro-lyase | HMA <-> H2O + (2E)-Tetradecenoyl-[acp] | cytosol | 4.2.1.59 | - | -
Tetradecanoyl-[acyl-carrier protein]:malonyl-CoA C-acyltransferase(decarboxylating, oxoacyl- and enoyl-reducing and thioester-hydrolysing) | H+ + NADPH + (2E)-Tetradecenoyl-[acp] -> NADP + Myristoyl-ACP | cytosol | 1.3.1.10, 1.3.1.104, 1.3.1.39 | LR134375_1_1194 or LR134375_1_1201 | -
Tetradecanoyl-[acyl-carrier protein]:malonyl-[acyl-carrier-protein] C-acyltransferase (decarboxylating) | H+ + Myristoyl-ACP + Malonyl-acyl-carrierprotein- -> CO2 + 3-oxohexadecanoyl-acp + ACP | cytosol | 2.3.1.179, 2.3.1.41 | LR134375_1_1189 or LR134375_1_1195 | -
(3R)-3-Hydroxypalmitoyl-[acyl-carrier-protein]:NADP+ oxidoreductase | NADP + R-3-hydroxypalmitoyl-acyl-carrierprotein- <-> H+ + NADPH + 3-oxohexadecanoyl-acp | cytosol | 1.1.1.100 | LR134375_1_1192 | -
(3R)-3-Hydroxybutanoyl-[acyl-carrier protein]:NADP+ oxidoreductase | NADP + (R)-3-Hydroxybutanoyl-[acyl-carrier protein] <-> H+ + NADPH + Acetoacetyl-ACP | cytosol | 1.1.1.100 | LR134375_1_1192 | -
(3R)-3-Hydroxytetradecanoyl-[acyl-carrier-protein]:NADP+ oxidoreductase | NADP + HMA <-> H+ + NADPH + 3-oxotetradecanoyl-acp | cytosol | 1.1.1.100 | LR134375_1_1192 | -
Acyl-[acyl-carrier-protein]:malonyl-[acyl-carrier-protein] C-acyltransferase (decarboxylating) | H+ + Malonyl-acyl-carrierprotein- + Acetyl-ACP -> CO2 + Acetoacetyl-ACP + ACP | cytosol | 2.3.1.179, 2.3.1.41 | LR134375_1_1189 or LR134375_1_1195 | -
Dodecanoyl-[acyl-carrier protein]: malonyl-CoA C-acyltransferase(decarboxylating, oxoacyl- and enoyl-reducing and thioester-hydrolysing) | H+ + NADPH + (2E)-Dodecenoyl-[acp] -> NADP + Dodecanoyl-ACP | cytosol | 1.3.1.10, 1.3.1.104, 1.3.1.39 | LR134375_1_1194 or LR134375_1_1201 | -
dodecanoyl-[acyl-carrier-protein]:malonyl-[acyl-carrier-protein] C-acyltransferase (decarboxylating) | H+ + Dodecanoyl-ACP + Malonyl-acyl-carrierprotein- -> CO2 + 3-oxotetradecanoyl-acp + ACP | cytosol | 2.3.1.179, 2.3.1.41 | LR134375_1_1189 or LR134375_1_1195 | -
Dodecanoyl-[acyl-carrier-protein] hydrolase | H2O + Dodecanoyl-ACP -> H+ + ACP + ddca | cytosol | 3.1.2.21 | LR134375_1_1319 or LR134375_1_1767 | -
4-methyl-3-oxo-hexanoyl-ACP:NADP+ oxidoreductase | H+ + NADPH + 4-methyl-3-oxo-hexanoyl-ACP <-> NADP + 4-methyl-3-hydroxy-hexanoyl-ACP | cytosol | 1.1.1.100 | LR134375_1_1192 | -
6-methyl-3-oxo-octanoyl-ACP:NADP+ oxidoreductase | H+ + NADPH + 6-methyl-3-oxo-octanoyl-ACP <-> NADP + 6-methyl-3-hydroxy-octanoyl-ACP | cytosol | 1.1.1.100 | LR134375_1_1192 | -
8-methyl-3-oxo-decanoyl-ACP:NADP+ oxidoreductase | H+ + NADPH + 8-methyl-3-oxo-decanoyl-ACP <-> NADP + 8-methyl-3-hydroxy-decanoyl-ACP | cytosol | 1.1.1.100 | LR134375_1_1192 | -
10-methyl-3-oxo-dodecanoyl-ACP:NADP+ oxidoreductase | H+ + NADPH + 10-methyl-3-oxo-dodecanoyl-ACP <-> NADP + 10-methyl-3-hydroxy-dodecanoyl-ACP | cytosol | 1.1.1.100 | LR134375_1_1192 | -
12-methyl-3-oxo-tetra-decanoyl-ACP:NADP+ oxidoreductase | H+ + NADPH + 12-methyl-3-oxo-tetra-decanoyl-ACP <-> NADP + 12-methyl-3-hydroxy-tetra-decanoyl-ACP | cytosol | 1.1.1.100 | LR134375_1_1192 | -
14-methyl-3-oxo-hexa-decanoyl-ACP:NADP+ oxidoreductase | H+ + NADPH + 14-methyl-3-oxo-hexa-decanoyl-ACP <-> NADP + 14-methyl-3-hydroxy-hexa-decanoyl-ACP | cytosol | 1.1.1.100 | LR134375_1_1192 | -
5-methyl-3-oxo-hexanoyl-ACP:NADP+ oxidoreductase | H+ + NADPH + 5-methyl-3-oxo-hexanoyl-ACP <-> NADP + 5-methyl-3-hydroxy-hexanoyl-ACP | cytosol | 1.1.1.100 | LR134375_1_1192 | -
7-methyl-3-oxo-octanoyl-ACP:NADP+ oxidoreductase | H+ + NADPH + 7-methyl-3-oxo-octanoyl-ACP <-> NADP + 7-methyl-3-hydroxy-octanoyl-ACP | cytosol | 1.1.1.100 | LR134375_1_1192 | -
9-methyl-3-oxo-decanoyl-ACP:NADP+ oxidoreductase | H+ + NADPH + 9-methyl-3-oxo-decanoyl-ACP <-> NADP + 9-methyl-3-hydroxy-decanoyl-ACP | cytosol | 1.1.1.100 | LR134375_1_1192 | -
11-methyl-3-oxo-dodecanoyl-ACP:NADP+ oxidoreductase | H+ + NADPH + 11-methyl-3-oxo-dodecanoyl-ACP <-> NADP + 11-methyl-3-hydroxy-dodecanoyl-ACP | cytosol | 1.1.1.100 | LR134375_1_1192 | -
13-methyl-3-oxo-tetra-decanoyl-ACP:NADP+ oxidoreductase | H+ + NADPH + 13-methyl-3-oxo-tetra-decanoyl-ACP <-> NADP + 13-methyl-3-hydroxy-tetra-decanoyl-ACP | cytosol | 1.1.1.100 | LR134375_1_1192 | -
15-methyl-3-oxo-hexa-decanoyl-ACP:NADP+ oxidoreductase | H+ + NADPH + 15-methyl-3-oxo-hexa-decanoyl-ACP <-> NADP + 15-methyl-3-hydroxy-hexa-decanoyl-ACP | cytosol | 1.1.1.100 | LR134375_1_1192 | -
4-methyl-3-oxo-pentanoyl-ACP:NADP+ oxidoreductase | H+ + NADPH + 4-methyl-3-oxo-pentanoyl-ACP <-> NADP + 4-methyl-3-hydroxy-pentanoyl-ACP | cytosol | 1.1.1.100 | LR134375_1_1192 | -
6-methyl-3-oxo-heptanoyl-ACP:NADP+ oxidoreductase | H+ + NADPH + 6-methyl-3-oxo-heptanoyl-ACP <-> NADP + 6-methyl-3-hydroxy-heptanoyl-ACP | cytosol | 1.1.1.100 | LR134375_1_1192 | -
8-methyl-3-oxo-nonanoyl-ACP:NADP+ oxidoreductase | H+ + NADPH + 8-methyl-3-oxo-nonanoyl-ACP <-> NADP + 8-methyl-3-hydroxy-nonanoyl-ACP | cytosol | 1.1.1.100 | LR134375_1_1192 | -
10-methyl-3-oxo-undecanoyl-ACP:NADP+ oxidoreductase | H+ + NADPH + 10-methyl-3-oxo-undecanoyl-ACP <-> NADP + 10-methyl-3-hydroxy-undecanoyl-ACP | cytosol | 1.1.1.100 | LR134375_1_1192 | -
12-methyl-3-oxo-tridecanoyl-ACP:NADP+ oxidoreductase | H+ + NADPH + 12-methyl-3-oxo-tridecanoyl-ACP <-> NADP + 12-methyl-3-hydroxy-tridecanoyl-ACP | cytosol | 1.1.1.100 | LR134375_1_1192 | -
14-methyl-3-oxo-pentadecanoyl-ACP:NADP+ oxidoreductase | H+ + NADPH + 14-methyl-3-oxo-pentadecanoyl-ACP <-> NADP + 14-methyl-3-hydroxy-pentadecanoyl-ACP | cytosol | 1.1.1.100 | LR134375_1_1192 | -
3-Hydroxyoctodecanoyl-ACP:NADP+ oxidoreductase | H+ + NADPH + 3-Oxooctodecanoyl-ACP <-> NADP + 3-Hydroxyoctodecanoyl-ACP | cytosol | 1.1.1.100 | LR134375_1_1192 | -
Acyl-[acyl-carrier protein]:NADP+ oxidoreductase (A-specific) | H+ + NADPH + trans-2,3-Dehydroacyl-[acyl-carrier protein] -> NADP + Acyl-[acyl-carrier protein] | cytosol | 1.3.1.10, 1.3.1.104, 1.3.1.39 | LR134375_1_1194 or LR134375_1_1201 | -
(3R)-3-Hydroxypalmitoyl-[acyl-carrier protein] hydro-lyase | R-3-hydroxypalmitoyl-acyl-carrierprotein- <-> H2O + 2-Hexadecenoyl-[acyl-carrier protein] | cytosol | 4.2.1.59 | - | -
3-oxoacyl-[acyl-carrier-protein] synthase (n-C12:1) | H+ + Malonyl-acyl-carrierprotein- + cis-dec-3-enoyl-[acyl-carrier protein] -> CO2 + ACP + 3-oxo-cis-dodec-5-enoyl-[acyl-carrier protein] | cytosol | 2.3.1.179, 2.3.1.41 | LR134375_1_1189 | -
3-oxoacyl-[acyl-carrier-protein] reductase (n-C12:1) | H+ + NADPH + 3-oxo-cis-dodec-5-enoyl-[acyl-carrier protein] <-> NADP + (R)-3-hydroxy-cis-dodec-5-enoyl-[acyl-carrier protein] | cytosol | 1.1.1.100 | LR134375_1_1192 | -
3-hydroxyacyl-[acyl-carrier-protein] dehydratase (n-C12:1) | (R)-3-hydroxy-cis-dodec-5-enoyl-[acyl-carrier protein] -> H2O + trans-3-cis-5-dodecenoyl-[acyl-carrier protein] | cytosol | 4.2.1.59 | - | -
enoyl-[acyl-carrier-protein] reductase (NADPH) (n-C12:1) | H+ + NADPH + trans-3-cis-5-dodecenoyl-[acyl-carrier protein] <-> NADP + cis-dodec-5-enoyl-[acyl-carrier protein] | cytosol | 1.3.1.10, 1.3.1.104, 1.3.1.39 | LR134375_1_1194 or LR134375_1_1201 | -
3-oxoacyl-[acyl-carrier-protein] synthase (n-C14:1) | H+ + Malonyl-acyl-carrierprotein- + cis-dodec-5-enoyl-[acyl-carrier protein] -> CO2 + ACP + 3-oxo-cis-myristol-7-eoyl-[acyl-carrier protein] | cytosol | 2.3.1.179, 2.3.1.41 | LR134375_1_1189 | -
3-oxoacyl-[acyl-carrier-protein] reductase (n-C14:1) | H+ + NADPH + 3-oxo-cis-myristol-7-eoyl-[acyl-carrier protein] <-> NADP + (R)-3-hydroxy-cis-myristol-7-eoyl-[acyl-carrier protein] | cytosol | 1.1.1.100 | LR134375_1_1192 | -
3-hydroxyacyl-[acyl-carrier-protein] dehydratase (n-C14:1) | (R)-3-hydroxy-cis-myristol-7-eoyl-[acyl-carrier protein] -> H2O + trans-3-cis-7-myristoleoyl-[acyl-carrier protein] | cytosol | 4.2.1.59 | - | -
enoyl-[acyl-carrier-protein] reductase (NADPH) (n-C14:1) | H+ + NADPH + trans-3-cis-7-myristoleoyl-[acyl-carrier protein] <-> NADP + Tetradecenoyl-ACP | cytosol | 1.3.1.10, 1.3.1.104, 1.3.1.39 | LR134375_1_1194 or LR134375_1_1201 | -
3-oxoacyl-[acyl-carrier-protein] synthase (n-C16:1) | H+ + Malonyl-acyl-carrierprotein- + Tetradecenoyl-ACP -> CO2 + ACP + 3-oxo-cis-palm-9-eoyl-[acyl-carrier protein] | cytosol | 2.3.1.179, 2.3.1.41 | LR134375_1_1189 | -
3-oxoacyl-[acyl-carrier-protein] reductase (n-C16:1) | H+ + NADPH + 3-oxo-cis-palm-9-eoyl-[acyl-carrier protein] <-> NADP + (R)-3-hydroxy-cis-palm-9-eoyl-[acyl-carrier protein] | cytosol | 1.1.1.100 | LR134375_1_1192 | -
3-hydroxyacyl-[acyl-carrier-protein] dehydratase (n-C16:1) | (R)-3-hydroxy-cis-palm-9-eoyl-[acyl-carrier protein] -> H2O + trans-3-cis-9-palmitoleoyl-[acyl-carrier protein] | cytosol | 4.2.1.59 | - | -
enoyl-[acyl-carrier-protein] reductase (NADPH) (n-C16:1) | H+ + NADPH + trans-3-cis-9-palmitoleoyl-[acyl-carrier protein] <-> NADP + Hexadecenoyl-ACP | cytosol | 1.3.1.10, 1.3.1.104, 1.3.1.39 | LR134375_1_1194 or LR134375_1_1201 | -
3-oxoacyl-[acyl-carrier-protein] synthase (n-C18:1) | H+ + Malonyl-acyl-carrierprotein- + Hexadecenoyl-ACP -> CO2 + ACP + 3-oxo-cis-vacc-11-enoyl-[acyl-carrier protein] | cytosol | 2.3.1.179, 2.3.1.41 | LR134375_1_1189 | -
3-oxoacyl-[acyl-carrier-protein] reductase (n-C18:1) | H+ + NADPH + 3-oxo-cis-vacc-11-enoyl-[acyl-carrier protein] <-> NADP + (R)-3-hydroxy-cis-vacc-11-enoyl-[acyl-carrier protein] | cytosol | 1.1.1.100 | LR134375_1_1192 | -
3-hydroxyacyl-[acyl-carrier-protein] dehydratase (n-C18:1) | (R)-3-hydroxy-cis-vacc-11-enoyl-[acyl-carrier protein] -> H2O + trans-3-cis-11-vacceoyl-[acyl-carrier protein] | cytosol | 4.2.1.59 | - | -
enoyl-[acyl-carrier-protein] reductase (NADPH) (n-C18:1) | H+ + NADPH + trans-3-cis-11-vacceoyl-[acyl-carrier protein] <-> NADP + Octadecenoyl-ACP | cytosol | 1.3.1.10, 1.3.1.104, 1.3.1.39 | LR134375_1_1194 or LR134375_1_1201 | -
b-ketoacyl synthetase (Iso-C14:0) | 12 H+ + 8 NADPH + 4 Malonyl-acyl-carrierprotein- + Iso-C6:0 ACP -> 4 H2O + 4 CO2 + 8 NADP + 4 ACP + Iso-C14:0 ACP | cytosol | 2.3.1.179, 2.3.1.41 | LR134375_1_1189 | -
b-ketoacyl synthetase (Iso-C15:0) | 12 H+ + 8 NADPH + 4 Malonyl-acyl-carrierprotein- + Iso-C7:0 ACP -> 4 H2O + 4 CO2 + 8 NADP + 4 ACP + iso-C15:0 ACP | cytosol | 2.3.1.179, 2.3.1.41 | LR134375_1_1189 | -
b-ketoacyl synthetase (C15:0) | 15 H+ + 10 NADPH + 5 Malonyl-acyl-carrierprotein- + Fatty Acid (n-C5:0 ACP) -> 5 H2O + 5 CO2 + 10 NADP + 5 ACP + pentadecanoyl-ACP (n-C15:0ACP) | cytosol | 2.3.1.179, 2.3.1.41 | LR134375_1_1189 | -
b-ketoacyl synthetase (Iso-C16:0) | 15 H+ + 10 NADPH + 5 Malonyl-acyl-carrierprotein- + Iso-C6:0 ACP -> 5 H2O + 5 CO2 + 10 NADP + 5 ACP + Iso-C16:0 ACP | cytosol | 2.3.1.179, 2.3.1.41 | LR134375_1_1189 | -
b-ketoacyl synthetase (C17:0) | 18 H+ + 12 NADPH + 6 Malonyl-acyl-carrierprotein- + Fatty Acid (n-C5:0 ACP) -> 6 H2O + 6 CO2 + 12 NADP + 6 ACP + heptadecanoyl-ACP (n-C17:0ACP) | cytosol | 2.3.1.179, 2.3.1.41 | LR134375_1_1189 | -

Genes: LR134375_1_1192, LR134375_1_1189, LR134375_1_1195, LR134375_1_1194, LR134375_1_1201, LR134375_1_1319, LR134375_1_1767